Pathway: Propanoate metabolism - Flagellimonas sp. MMG031
KEGG pathway fld00640
Organism: Flagellimonas sp. MMG031 (Prokaryotes > Bacteria > Bacteroidota > Flagellimonas)
Genes are placed on KEGG's reference pathway by orthology. The organism may not use every step.
Only part of this genome's gene assignments is listed here.
Class: Metabolism > Carbohydrate metabolism

Propanoyl-CoA metabolism, propanoyl-CoA => succinyl-CoA (module M00741, partly present):
1. Propanoyl-CoA => (S)-Methylmalonyl-CoA. Reaction R01859.
2. (S)-Methylmalonyl-CoA <=> (R)-Methylmalonyl-CoA. (R)-Methylmalonyl-CoA <=> (S)-Methylmalonyl-CoA (R02765, EC 5.1.99.1). Catalysed by methylmalonyl-CoA/ethylmalonyl-CoA epimerase: mce (ABNE31_02605).
3. (R)-Methylmalonyl-CoA <=> Succinyl-CoA (R00833, EC 5.4.99.2). Catalysed by methylmalonyl-CoA mutase: ABNE31_14970, scpA (ABNE31_14975).

Further reactions:
Propanoyl-CoA <=> Propionyladenylate. Propionyladenylate + CoA <=> AMP + Propanoyl-CoA (R00926, EC 6.2.1.1). Catalysed by acetyl-CoA synthetase: acs (ABNE31_09605).
Propionyladenylate <=> Propanoate. ATP + Propanoate <=> Diphosphate + Propionyladenylate (R01354, EC 6.2.1.1). Catalysed by acetyl-CoA synthetase: acs.
Thiamin diphosphate + 2-Oxobutanoate => 2-(alpha-Hydroxypropyl)thiamine diphosphate. 2-Oxobutanoate + Thiamin diphosphate <=> 2-(alpha-Hydroxypropyl)thiamine diphosphate + CO2 (R10996, EC 1.2.4.4). Catalysed by 2-oxoisovalerate dehydrogenase E1 component: ABNE31_11630.
2-(alpha-Hydroxypropyl)thiamine diphosphate + Enzyme N6-(lipoyl)lysine <=> Enzyme N6-(S-propyldihydrolipoyl)lysine + Thiamin diphosphate (R10997, EC 1.2.4.4). Catalysed by 2-oxoisovalerate dehydrogenase E1 component: ABNE31_11630.
Enzyme N6-(dihydrolipoyl)lysine => Enzyme N6-(lipoyl)lysine. Enzyme N6-(dihydrolipoyl)lysine + NAD+ <=> Enzyme N6-(lipoyl)lysine + NADH + H+ (R07618, EC 1.8.1.4). Catalysed by dihydrolipoyl dehydrogenase: lpdA (ABNE31_08065), lpdA (ABNE31_12035).
Acetyl-CoA => Malonyl-CoA. ATP + Acetyl-CoA + HCO3- <=> ADP + Orthophosphate + Malonyl-CoA (R00742, EC 6.4.1.2). Catalysed by acetyl-CoA carboxylase, biotin carboxylase subunit: accC (ABNE31_02470); acetyl-CoA carboxylase carboxyl transferase subunit beta: accD (ABNE31_06535); acetyl-CoA carboxylase biotin carboxyl carrier protein: accB (ABNE31_02465).
Succinate <=> Succinyl-CoA. ATP + Succinate + CoA <=> ADP + Orthophosphate + Succinyl-CoA (R00405, EC 6.2.1.5). Catalysed by succinyl-CoA synthetase alpha subunit: sucD (ABNE31_11170); succinyl-CoA synthetase beta subunit: sucC (ABNE31_15520).
